AGORA2 Escherichia coli KTE123: Citric acid cycle
Organism: Escherichia coli KTE123
24 reactions and 45 genes.

reaction | equation | compartment | EC | gene rule | PMID
aconitase (half-reaction A, Citrate hydro-lyase) | Citrate <-> cis-Aconitate + Water | cytosol | 4.2.1.3 | A1YA_RS12785 or (A1YA_RS06975 and A1YA_RS06975) | -
aconitase (half-reaction B, Isocitrate hydro-lyase) | cis-Aconitate + Water <-> Isocitrate | cytosol | 4.2.1.3 | A1YA_RS12785 or (A1YA_RS06975 and A1YA_RS06975) | -
isocitrate dehydrogenase NAD irreversible | Isocitrate + Nicotinamide adenine dinucleotide -> 2-Oxoglutarate + Carbon dioxide + Nicotinamide adenine dinucleotide - reduced | cytosol | - | - | -
2-oxoglutarate dehydrogenase | 2-Oxoglutarate + proton + Thiamine diphosphate -> 3-Carboxy-1-hydroxypropyl-ThPP + Carbon dioxide | cytosol | 1.2.4.2 | 1182712.3.1724_11.peg or 1182712.3.1725_12.peg or 1182712.3.1726_13.peg or 1182712.3.2366_13.peg or 1182712.3.3002_11.peg or 1182712.3.3003_12.peg | -
3-Carboxy-1-hydroxypropyl-ThPP:lipoamide | 3-Carboxy-1-hydroxypropyl-ThPP + lipoamide <-> S-Succinyldihydrolipoamide + Thiamine diphosphate | cytosol | 1.2.4.2 | 1182712.3.1724_11.peg or 1182712.3.1725_12.peg or 1182712.3.1726_13.peg or 1182712.3.2366_13.peg or 1182712.3.3002_11.peg or 1182712.3.3003_12.peg | -
Isocitrate Dehydrogenase (NADP) | Isocitrate + Nicotinamide adenine dinucleotide phosphate -> 2-Oxoglutarate + Carbon dioxide + Nicotinamide adenine dinucleotide phosphate - reduced | cytosol | 1.1.1.42 | 1182712.3.3425_7.peg | -
Isocitrate lyase | Isocitrate -> glyoxylate + Succinate | cytosol | 4.1.3.1 | 1182712.3.1670_41.peg | -
succinate dehydrogenase | Flavin adenine dinucleotide oxidized + Succinate -> Flavin adenine dinucleotide reduced + Fumarate | cytosol | - | - | -
fumarate reductase | Fumarate + Menaquinol 8 -> Menaquinone 8 + Succinate | cytosol | 1.3.99.1 | 1182712.3.1925_26.peg or 1182712.3.1926_24.peg or 1182712.3.1927_23.peg | -
succinate dehydrogenase (irreversible) (menaquinone8) | Menaquinone 8 + Succinate -> Fumarate + Menaquinol 8 | cytosol | - | 1182712.3.2998_29.peg or 1182712.3.2999_33.peg | -
fumarate reductase | 2-Demethylmenaquinol 8 + Fumarate -> 2-Demethylmenaquinone 8 + Succinate | cytosol | 1.3.99.1 | 1182712.3.1925_26.peg or 1182712.3.1926_24.peg or 1182712.3.1927_23.peg | -
succinate dehydrogenase (irreversible) | Ubiquinone-8 + Succinate -> Fumarate + Ubiquinol-8 | cytosol | 1.3.5.2 | 1182712.3.2998_29.peg or 1182712.3.2999_33.peg | -
fumarate reductase | Fumarate + Ubiquinol-8 -> Ubiquinone-8 + Succinate | cytosol | 1.3.99.1 | - | -
succinyl-CoA synthetase (ADP-forming) | ATP + Coenzyme A + Succinate <-> ADP + hydrogenphosphate + Succinyl-CoA | cytosol | 6.2.1.5 | 1182712.3.1727_21.peg or 1182712.3.1728_20.peg or 1182712.3.3004_21.peg or 1182712.3.3005_20.peg | -
succinyl-CoA:enzyme N6-(dihydrolipoyl)lysine S-succinyltransferase, irreversible | dihydrolipoamide + Succinyl-CoA -> S-Succinyldihydrolipoamide + Coenzyme A | cytosol | - | 1182712.3.1724_11.peg or 1182712.3.1725_12.peg or 1182712.3.1726_13.peg or 1182712.3.2366_13.peg or 1182712.3.3002_11.peg or 1182712.3.3003_12.peg | -
Fumarase | Fumarate + Water <-> L-malate | cytosol | 4.2.1.2 | 1182712.3.1814_34.peg or 1182712.3.1911_36.peg or 1182712.3.3863_36.peg or 1182712.3.3864_34.peg | -
(S)-Malate:FAD oxidoreductase, irreversible | Flavin adenine dinucleotide oxidized + L-malate -> Flavin adenine dinucleotide reduced + Oxaloacetate | cytosol | - | WP_000758066.1 or A1YA_RS02550 | -
Malate Dehydrogenase | L-malate + Nicotinamide adenine dinucleotide <-> proton + Nicotinamide adenine dinucleotide - reduced + Oxaloacetate | cytosol | 1.1.1.299, 1.1.1.37 | 1182712.3.1730_38.peg or 1182712.3.613_38.peg or 1182712.3.826_38.peg | -
ITP oxaloacetate carboxy lyase adding ITP phosphoenolpyruvate forming, irreversible | ITP(3-) + Oxaloacetate -> Carbon dioxide + IDP(3-) + Phosphoenolpyruvate | cytosol | - | WP_000050149.1 or A1YA_RS17980 | -
Oxaloacetate synthase, reversible | Citrate + Coenzyme A + proton <-> Acetyl-CoA + Water + Oxaloacetate | cytosol | 2.3.3.1, 2.3.3.3, 4.1.3.7 | 1182712.3.2996.peg | -
phosphoenolpyruvate carboxykinase | ATP + Oxaloacetate -> ADP + Carbon dioxide + Phosphoenolpyruvate | cytosol | 4.1.1.49 | A1YA_RS19190 | -
malic enzyme (NAD) | L-malate + Nicotinamide adenine dinucleotide -> Carbon dioxide + Nicotinamide adenine dinucleotide - reduced + Pyruvate | cytosol | 1.1.1.38 | WP_000433462.1 or A1YA_RS06285 | -
Citrate Lyase | Citrate -> Acetate + Oxaloacetate | cytosol | 4.1.3.6 | A1YA_RS10220 or A1YA_RS10225 or A1YA_RS10215 | -
succinate dehyrdogenase | Flavin adenine dinucleotide reduced + Ubiquinone-8 <-> Flavin adenine dinucleotide oxidized + Ubiquinol-8 | cytosol | 1.3.99.1 | ((A1YA_RS09775 or A1YA_RS14740) and (A1YA_RS14480 or A1YA_RS09780 or WP_000775540.1 or A1YA_RS14735)) or A1YA_RS09790 or A1YA_RS09785 | -